One subsystem of Gut microbiome atlas model msp_1351, a genome-scale metabolic model of Clostridium celatum (metagenomic species pangenome msp_1351): 16 reactions.
The model file names no subsystems; reactions are grouped by the subsystem or pathway that their identifiers have in BiGG, VMH, KEGG or MetaCyc, so a group may be only a fragment of its pathway.

reaction | equation | compartment | EC | gene rule | PMID
rxn04345 | dTDP-L-oleandrose + Avermectin B2a aglycone <=> dTDP + Avermectin B2a monosaccharide | cytosol | 2.4.1.- | - | -
rxn04346 | dTDP-L-oleandrose + Avermectin B2a monosaccharide <=> dTDP + Avermectin B2a | cytosol | 2.4.1.- | - | -
rxn04347 | dTDP-L-oleandrose + Avermectin A2a aglycone <=> dTDP + Avermectin A2a monosaccharide | cytosol | 2.4.1.- | - | -
rxn04348 | dTDP-L-oleandrose + Avermectin A2a monosaccharide <=> dTDP + Avermectin A2a | cytosol | 2.4.1.- | - | -
rxn04349 | dTDP-L-oleandrose + Avermectin B1a aglycone <=> dTDP + Avermectin B1a monosaccharide | cytosol | 2.4.1.- | - | -
rxn04350 | dTDP-L-oleandrose + Avermectin B1a monosaccharide <=> dTDP + Avermectin B1a | cytosol | 2.4.1.- | - | -
rxn04351 | dTDP-L-oleandrose + Avermectin A1a aglycone <=> dTDP + Avermectin A1a monosaccharide | cytosol | 2.4.1.- | - | -
rxn04352 | dTDP-L-oleandrose + Avermectin A1a monosaccharide <=> dTDP + Avermectin A1a | cytosol | 2.4.1.- | - | -
rxn04353 | dTDP-L-oleandrose + Avermectin B2b aglycone <=> dTDP + Avermectin B2b monosaccharide | cytosol | 2.4.1.- | - | -
rxn04354 | dTDP-L-oleandrose + Avermectin B2b monosaccharide <=> dTDP + Avermectin B2b | cytosol | 2.4.1.- | - | -
rxn04355 | dTDP-L-oleandrose + Avermectin A2b aglycone <=> dTDP + Avermectin A2b monosaccharide | cytosol | 2.4.1.- | - | -
rxn04356 | dTDP-L-oleandrose + Avermectin A2b monosaccharide <=> dTDP + Avermectin A2b | cytosol | 2.4.1.- | - | -
rxn04357 | dTDP-L-oleandrose + Avermectin B1b aglycone <=> dTDP + Avermectin B1b monosaccharide | cytosol | 2.4.1.- | - | -
rxn04358 | dTDP-L-oleandrose + Avermectin B1b monosaccharide <=> dTDP + Avermectin B1b | cytosol | 2.4.1.- | - | -
rxn04359 | dTDP-L-oleandrose + Avermectin A1b aglycone <=> dTDP + Avermectin A1b monosaccharide | cytosol | 2.4.1.- | - | -
rxn04360 | dTDP-L-oleandrose + Avermectin A1b monosaccharide <=> dTDP + Avermectin A1b | cytosol | 2.4.1.- | - | -

Subsystem: Biosynthesis of 12-, 14- and 16-membered macrolides